Model Exported from COBRA Toolbox (Ampholyt/ppa-yli-comparison): beta-Alanine metabolism
Organism: Yarrowia lipolytica CLIB122
3 reactions and 7 genes.

1. aldehyde dehydrogenase (3-aminopropanal, NAD) (172)
   H2O + NAD + 3-aminopropanal -> 2 H+_p+1 + NADH + beta-alanine  (cytoplasm)
   Genes: YALI0C03025g or YALI0D07942g or YALI0E00264g or YALI0F04444g

2. L-aspartate 1-carboxy-lyase (beta-alanine-forming) (R00489)
   H+_p+1 + L-aspartate -> carbon dioxide + beta-alanine  (cytoplasm)
   Genes: YALI0F08415g or YALI0C16753g

3. deoxyhypusine synthase, cytosolic/mitochondrial (331)
   H2O + spermidine + ubiquinone-6 -> 4-aminobutanal + trimethylenediamine + ubiquinol-6  (cytoplasm)
   Genes: YALI0B00726g

Genes: YALI0C03025g, YALI0D07942g, YALI0E00264g, YALI0F04444g, YALI0B00726g, YALI0F08415g, YALI0C16753g